Organism: Bos taurus
Category: Metabolic
Propagated by homology from PW042999

Summary
A triglyceride (TG, triacylglycerol, TAG, or triacylglyceride) is an ester derived from glycerol and three fatty acids. Triglycerides are the main constituents of body fat in humans and other animals, as well as vegetable fat. They are also present in the blood to enable the bidirectional transference of adipose fat and blood glucose from the liver, and are a major component of human skin oils. (Wikipedia) De novo biosynthesis of triglycerides is also known as the phosphatidic acid pathway, and it is mainly associated with the liver and adipose tissue. All membrane-localized enzymes are coloured dark green in the image. First, dihydroxyacetone phosphate (or glycerone phosphate) from glycolysis is used by the cytosolic enzyme glycerol-3-phosphate dehydrogenase [NAD(+)] to synthesize sn-glycerol 3-phosphate. Second, the mitochondrial outer membrane enzyme glycerol-3-phosphate acyltransferase esterifies an acyl-group to the sn-1 position of sn-glycerol 3-phosphate to form 1-acyl-sn-glycerol 3-phosphate (lysophosphatidic acid or LPA). The next three steps are localized to the endoplasmic reticulum membrane. The enzyme 1-acyl-sn-glycerol-3-phosphate acyltransferase converts LPA into phosphatidic acid (1,2-diacyl-sn-glycerol 3-phosphate) by esterifying an acyl-group to the sn-2 position of the glycerol backbone. Next, magnesium-dependent phosphatidate phosphatase catalyzes the conversion of phosphatidic acid into diacylglycerol. Last, the enzyme diacylglycerol O-acyltransferase synthesizes triacylglycerol from diacylglycerol and a fatty acyl-CoA.

Proteins
Glycerol-3-phosphate dehydrogenase [NAD(+)], cytoplasmic (GPD1, Q5EA88)

Metabolites
Anteisopentacosanoyl-CoA; Coenzyme A; DG(i-22:0/a-25:0/0:0); Dihydroxyacetone phosphate; Glycerol 3-phosphate; Hydrogen Ion; Isodocosanoyl-CoA; Isoheptadecanoyl-CoA; LysoPA(i-22:0/0:0); NAD; NADH; PA(i-22:0/a-25:0); Phosphate; TG(i-22:0/a-25:0/i-17:0); Water

Reactions among these elements
1. Dihydroxyacetone phosphate + NADH => Glycerol 3-phosphate + NAD; catalysed by Glycerol-3-phosphate dehydrogenase [NAD(+)], cytoplasmic (GPD1)
2. Isodocosanoyl-CoA + Glycerol 3-phosphate => Coenzyme A + LysoPA(i-22:0/0:0); catalysed by Glycerol-3-phosphate acyltransferase (GNPAT)
3. LysoPA(i-22:0/0:0) + Anteisopentacosanoyl-CoA => Coenzyme A + PA(i-22:0/a-25:0); catalysed by 1-Acyl-sn-glycerol-3-phosphate acyltransferase
4. PA(i-22:0/a-25:0) + Water => DG(i-22:0/a-25:0/0:0) + Phosphate; catalysed by Phosphatidate phosphatase
5. DG(i-22:0/a-25:0/0:0) + Isoheptadecanoyl-CoA => TG(i-22:0/a-25:0/i-17:0) + Coenzyme A; catalysed by Diacylglycerol O-acyltransferase

Pathway: De Novo Triacylglycerol Biosynthesis TG(i-22:0/a-25:0/i-17:0) (PW167089)